AGORA2 Bacteroides nordii CL02T12C05: Vitamin B12 metabolism
Organism: Bacteroides nordii CL02T12C05
7 reactions and 3 genes.

1. Cobinamide adenyltransferase, EC 2.5.1.17
   ATP + Cobinamide + proton <=> Adenosyl cobinamide + triphosphate(5-)  (cytosol)
   Genes: g.28918.CDS.3952
   MetaNetX MNXR81868

2. Adenosyl cobinamide kinase, EC 2.7.1.156
   Adenosyl cobinamide + ATP => Adenosyl cobinamide phosphate + ADP + proton  (cytosol)
   MetaNetX MNXR81559

3. Adenosyl cobinamide phosphate guanyltransferase, EC 2.7.1.156
   Adenosyl cobinamide phosphate + GTP + proton => Adenosine-GDP-cobinamide + Diphosphate  (cytosol)
   MetaNetX MNXR356

4. Adenosylcobalamin 5-phosphate synthase, EC 3.1.3.73
   Adenosine-GDP-cobinamide + N1-(alpha-D-ribosyl)-5,6-dimethylbenzimidazole => Adenosylcobalamin + GMP + proton  (cytosol)
   MetaNetX MNXR81563

5. cob(II)yrinic acid a,c-diamide reductase, EC 1.16.8.1
   2 Cob(II)yrinate a,c diamide + Nicotinamide adenine dinucleotide - reduced => 2 Cob(I)yrinate a,c diamide + proton + Nicotinamide adenine dinucleotide  (cytosol)
   Genes: 997884.3.peg.4246
   MetaNetX MNXR71302

6. cob(I)yrinic acid a,c-diamide adenosyltransferase, EC 2.5.1.17
   ATP + Cob(I)yrinate a,c diamide + proton => Adenosyl cobyrinate diamide + triphosphate(5-)  (cytosol)
   Genes: 997884.3.4246_31.peg
   MetaNetX MNXR82082

7. alpha-ribazole 5-phosphate phosphatase, EC 3.1.3.-
   N1-(5-Phospho-alpha-D-ribosyl)-5,6-dimethylbenzimidazole + Water => hydrogenphosphate + N1-(alpha-D-ribosyl)-5,6-dimethylbenzimidazole  (cytosol)
   MetaNetX MNXR4671